DTDPRHAMSYN-PWY, OANTIGEN-PWY in an organism or community that the file does not name
Subsystem of Generated from BioCyc Pathway/Genome Database (SystemsBioinformatics/pub-data), a genome-scale metabolic model of an organism or community that the file does not name. It holds 4 reactions and 3 genes.

1. dTTP:alpha-D-glucose-1-phosphate thymidylyltransferase (DTDPGLUCOSEPP-RXN), EC 2.7.7.24
   alpha-D-glucopyranose 1-phosphate + dTTP + H+ -> dTDP-alpha-D-glucose + diphosphate  (CCO-CYTOSOL)
   Note: BIOCYC: DTDPGLUCOSEPP-RXN

2. dTDPglucose 4,6-hydro-lyase (DTDPGLUCDEHYDRAT-RXN), EC 4.2.1.46
   dTDP-alpha-D-glucose -> dTDP-4-dehydro-6-deoxy-alpha-D-glucopyranose + H2O  (CCO-CYTOSOL)
   Genes: BP0109
   Note: BIOCYC: DTDPGLUCDEHYDRAT-RXN

3. dTDP-4-dehydro-6-deoxy-D-glucose 3,5-epimerase (DTDPDEHYDRHAMEPIM-RXN), EC 5.1.3.13
   dTDP-4-dehydro-6-deoxy-alpha-D-glucopyranose -> dTDP-4-dehydro-beta-L-rhamnose  (CCO-CYTOSOL)
   Genes: BP0107
   Note: BIOCYC: DTDPDEHYDRHAMEPIM-RXN

4. dTDP-6-deoxy-L-mannose:NADP+ 4-oxidoreductase (DTDPDEHYRHAMREDUCT-RXN), EC 1.1.1.133
   dTDP-4-dehydro-beta-L-rhamnose + NADPH + H+ -> dTDP-beta-L-rhamnose + NADP+  (CCO-CYTOSOL)
   Genes: BP0108
   Note: BIOCYC: DTDPDEHYRHAMREDUCT-RXN